Butanoate metabolism in an organism or community that the file does not name
Subsystem of SRR9275136.asm1 (Gibbons-Lab/2021_microbiome_course_data), a genome-scale metabolic model of an organism or community that the file does not name. It holds 14 reactions and 10 genes.
The model file names no subsystems; reactions are grouped by the subsystem or pathway that their identifiers have in BiGG, VMH, KEGG or MetaCyc, so a group may be only a fragment of its pathway.

1. AAAN
   Acetaldehyde + Acetyl-CoA + H+ + NADH <=> S-acetoin + CoA + NAD+  (cytosol)
   Genes: k141_28_61

2. Alcohol dehydrogenase (butanol) NADP depnedent (ALCD4y), EC 1.1.1.-, 1.1.1.1, 1.1.1.188, 1.1.1.2, 1.1.1.21
   Butanol + NADP+ => Butanal + H+ + NADPH  (cytosol)
   Genes: k141_47_66

3. Butanol synthase (BTS), EC 1.1.1.-
   Butanal + H+ + NADH <=> 1-Butanol + NAD+  (cytosol)
   Genes: k141_28_12 or k141_46_114 or k141_47_66

4. Butanol synthase (NADPH) (BTS_nadph), EC 1.1.1.-, 1.1.1.1, 1.1.1.188, 1.1.1.2, 1.1.1.21
   Butanal + H+ + NADPH => 1-Butanol + NADP+  (cytosol)
   Genes: k141_47_150 or k141_47_66

5. 3-HYDROXYBUTYRATE-DEHYDROGENASE-RXN (BDH), EC 1.1.1.30
   (R)-3-Hydroxybutanoate + NAD+ <=> Acetoacetate + H+ + NADH  (cytosol)
   Genes: k141_47_408

6. BNOCA
   Butanoyl-CoA + H+ + NADPH => Butanal + CoA + NADP+  (cytosol)
   Genes: k141_47_66

7. Butyryl-coA reductase (NADH) (BTCOARx), EC 1.2.1.10, 1.2.1.57, 1.2.1.87
   Butanoyl-CoA + H+ + NADH => Butanal + CoA + NAD+  (cytosol)
   Genes: k141_47_66

8. R R  butanediol dehydrogenase (BTDD_RR), EC 1.1.1.4
   R R 2 3 Butanediol + NAD+ <=> R Acetoin + H+ + NADH  (cytosol)
   Genes: k141_47_64

9. Acetoin dehydrogenase (ACTDa)
   R Acetoin + NADP+ => Diacetyl + H+ + NADPH  (cytosol)

10. ACTD_1
   Diacetyl + NADH + H+ => R Acetoin + NAD+  (cytosol)
   Genes: k141_28_50

11. SAOR
   Diacetyl + NADH + H+ => S-acetoin + NAD+  (cytosol)
   Genes: k141_28_50

12. Butyrate kinase (BUTKr), EC 2.7.2.7
   ATP + Butyrate (n-C4:0) <=> ADP + Butanoyl phosphate  (cytosol)

13. Phosphate butyryltransferase (PBUTT), EC 2.3.1.19
   Butanoyl-CoA + Phosphate <=> Butanoyl phosphate + CoA  (cytosol)
   Genes: k141_47_536

14. HCO3 equilibration reaction (HCO3E), EC 4.2.1.1
   CO2 + H2O <=> H+ + Bicarbonate  (cytosol)
   Genes: k141_46_32 (can also be spontaneous)